Model Exported from COBRA Toolbox (emilpaulitz/PCM): MetaCyc:purine deoxyribonucleosides salvage
Organism: an organism or community that the file does not name
3 reactions and 3 genes.

reaction | equation | compartment | EC | gene rule | PMID
R01547: ATP:dAMP phosphotransferase | Adenosine 5-triphosphate + dAMP ⇌ Adenosine 5-diphosphate + dADP | chloroplast | 2.7.4.3 | LOC104436131 or lcl_NC_052622.1_prot_XP_010037911.1_3292 | -
R01137: ATP:dADP phosphotransferase | Adenosine 5-triphosphate + dADP → Adenosine 5-diphosphate + dATP | chloroplast | 2.7.4.6 | LOC104426190 | -
R01857: ATP:dGDP phosphotransferase | Adenosine 5-triphosphate + H+, proton + dGDP → Adenosine 5-diphosphate + dGTP | chloroplast | 2.7.4.6 | LOC104426190 | -